Reactions with no subsystem in an organism or community that the file does not name (part 3 of 24)
Subsystem of metaCycRxns (SysBioChalmers/RAVEN), a genome-scale metabolic model of an organism or community that the file does not name. It holds 6815 reactions.

reaction | equation | compartment | EC | gene rule | PMID
N-acyl-D-glutamate amidohydrolase | N-Acyl-D-glutamate + H2O <=> Carboxylates + D-Glutamate | several | 3.5.1.82 | - | -
AAA-1 | ANILIDE + H2O <=> Aniline + Carboxylates + H+ | several | 3.5.1.13 | - | -
4-Aminobenzoate carboxy-lyase | ABEE + H+ <=> Aniline + CO2 | several | 4.1.1.24 | - | -
2-Aminobenzoate carboxy-lyase | Anthranilate + H+ <=> Aniline + CO2 | several | 4.1.1.24 | - | -
Pyruvaldehyde:NAD+ oxidoreductase | Aldehydes + NAD(P)+ + H2O <=> Carboxylates + NADH-P-OR-NOP + 2 H+ | several | 1.2.1.5 | - | -
eugenol synthase | Eugenol + Carboxylates + NADP <=> Coniferyl-Esters + NADPH | several | 1.1.1.318 | - | -
6-N-acyl-L-lysine amidohydrolase | Acyl-L-Lysines + H2O <=> Carboxylates + L-Lysine | several | 3.5.1.17 | - | -
AOR | Aldehydes + 2 Oxidized-ferredoxins + H2O <=> Carboxylates + 3 H+ + 2 Reduced-ferredoxins | several | 1.2.7.5 | - | -
acyl coenzyme A synthetase (guanosine diphosphate forming) | CoA + Carboxylates + GTP => ACYL-COA + GDP + Phosphate | several | 6.2.1.10 | - | -
acyl-CoA:sphingosine N-acyltransferase | ACYL-COA + 2-amino-1,3-dihydroxysphingoid base(1+) => CoA + Ceramides + H+ | several | 2.3.1.24 | - | -
SM synthase | Ceramides + Lecithin <=> 1,2-Diacyl-sn-glycerol + Sphingomyelins | several | 2.7.8.27 | - | -
6-(alpha-D-glucosaminyl)-1-phosphatidyl-1D-myo-inositol | D-Glucosaminylphosphatidylinositol <=> 6-(alpha-D-Glucosaminyl)-1D-myo-inositol 1,2-cyclic phosphate + 1,2-Diacyl-sn-glycerol | several | 4.6.1.14 | - | -
RXN-12434 | 1,2-Diacyl-sn-glycerol + H2O => Fatty-Acids + Monoacylglycerols | several | - | - | 21477884
RXN-19807 | ATP + Fatty-Acids => ADP + Acyl-Phosphates | several | - | - | -
1,3-diphosphoglycerate phosphatase | Acyl-Phosphates + H2O => Carboxylates + H+ + Phosphate | several | 3.6.1.7 | - | -
acyl-phosphate-hexose phosphotransferase | Acyl-Phosphates + D-Hexoses <=> Carboxylates + D-Hexose-Phosphate | several | 2.7.1.61 | - | -
alpha-acylamino-beta-lactam acylhydrolase | PENICILLIN + H2O <=> 6-Aminopenicillanate + Carboxylates | several | 3.5.1.11 | - | -
RXN-17099 | Penicillin G + H2O <=> 6-Aminopenicillanate + 2-phenylacetate | several | 3.5.1.11 | - | 8344300
RXN-20391 | 2-phenylacetate + H+ => CO2 + Toluol | several | - | - | -
2-phenylacetamide amidohydrolase | 2-Phenylacetamide + H2O <=> NH3 + 2-phenylacetate | several | - | - | 8655547
rxn03783 | O2 + 2-phenylacetate + Red-NADPH-Hemoprotein-Reductases => 2-Hydroxyphenylacetate + Flavin + H2O | several | 1.14.14.54 | - | 10329644
RXN-18767 | 2-Hydroxyphenylacetate + O2 + Red-NADPH-Hemoprotein-Reductases => Homogentisate + Flavin + H2O | several | - | - | 10329644
5'-acylphosphoadenosine acylhydrolase | CPD-608 + H2O <=> AMP + Carboxylates + 2 H+ | several | 3.6.1.20 | - | -
RXN-13683 | N-Acyl-L-amino acid + H2O <=> Aromatic-L-Amino-Acids + Carboxylates | several | 3.5.1.114 | - | 14656720, 17012540, 20921362, 22819785
AORDd | an oxidized electron carrier + Aldehydes + H2O <=> Carboxylates + A(H2) + H+ | several | 1.2.99.6 | - | -
Latia luciferin monooxygenase (demethylating) | A(H2) + Latia luciferin + 2 O2 => an oxidized electron carrier + CO2 + Formate + hn + Oxidized Latia luciferin + H+ + H2O | several | 1.14.99.21 | - | -
D-Pro DH | an oxidized electron carrier + D-Proline <=> 1-Pyrroline-2-carboxylate + A(H2) + H+ | several | 1.5.99.13 | - | -
RXN-11196 | D-Proline + UQ <=> 1-Pyrroline-2-carboxylate + H+ + UQH2 | several | - | - | -
L-proline:NADP+ 2-oxidoreductase | 1-Pyrroline-2-carboxylate + NADPH + 2 H+ => NADP + L-Proline | several | 1.5.1.21 | - | -
RXN-19068 | ATP + L-Proline + ACP => AMP + PPi + Peptidyl-Carrier-Protein-L-proline | several | 6.2.1.53 | - | -
RXN-19070 | 2 ETF-Oxidized + H+ + Peptidyl-Carrier-Protein-L-proline => 2 ETF-Reduced + PCP-pyrrole-2-carboxylate | several | 1.3.8.14 | - | -
DMADh | (CH3)2NH + ETF-Oxidized + H+ + H2O <=> ETF-Reduced + Formaldehyde + Methanamine | several | 1.5.8.1 | - | -
TMADh | ETF-Oxidized + H+ + (CH3)3N + H2O <=> (CH3)2NH + ETF-Reduced + Formaldehyde | several | 1.5.8.2 | - | -
N,N-Dimethylformamide amidohydrolase | DMF + H2O <=> (CH3)2NH + Formate | several | 3.5.1.56 | - | -
formate dehydrogenase | FERRICYTOCHROME-B1 + Formate <=> CO2 + FERROCYTOCHROME-B1 + H+ | several | 1.2.2.1 | - | -
RIBONUCLEOSIDE-TRIP-REDUCT-RXN | Formate + H+ + Ribonucleoside-Triphosphates => CO2 + Deoxy-Ribonucleoside-Triphosphates + H2O | several | 1.1.98.6 | - | -
DNA-NUCLEOTIDYLEXOTRANSFERASE-RXN | Deoxy-Ribonucleoside-Triphosphates <=> PPi | several | 2.7.7.31 | - | -
DNA-DIRECTED-DNA-POLYMERASE-RXN | Deoxy-Ribonucleoside-Triphosphates => PPi | several | 2.7.7.7 | - | -
RNA-DIRECTED-DNA-POLYMERASE-RXN | Deoxy-Ribonucleoside-Triphosphates => PPi | several | 2.7.7.49 | - | -
RXN-14028 | Formyl-methanofurans + H2O <=> Formate + Methanofurans | several | - | - | -
RXN-16835 | 2 Formate + NAD + 2 Oxidized-ferredoxins <=> 2 CO2 + NADH + H+ + 2 Reduced-ferredoxins | several | 1.17.1.11 | - | -
RXN-9606 | 34alpha-deoxy-rifamycin W + O2 + 2 H+ + 2 Reduced-ferredoxins => Rifamycin W + 2 Oxidized-ferredoxins + H2O | several | - | - | -
RXN-20252 | Rifamycin W + O2 + 2 H+ + 2 Reduced-ferredoxins => Rif5 intermediate 1 + 2 Oxidized-ferredoxins + H2O | several | - | - | -
RXN-20249 | Rif5 intermediate 1 + O2 + 2 H+ + 2 Reduced-ferredoxins => Rif5 intermediate 2 + 2 Oxidized-ferredoxins + H2O | several | - | - | -
RXN-20250 | Rif5 intermediate 2 + O2 + 2 H+ + 2 Reduced-ferredoxins => Rif5 intermediate 3 + 2 Oxidized-ferredoxins + H2O | several | - | - | -
RXN-20251 | Rif5 intermediate 3 + O2 + 2 H+ + 2 Reduced-ferredoxins => CO2 + Demethyl-desacetyl-rifamycin S + 2 Oxidized-ferredoxins + 3 H2O | several | - | - | -
RXN-16834 | Crotonyl-CoA + 2 NADH + 2 Oxidized-ferredoxins => Butyryl-CoA + 2 NAD + 2 Reduced-ferredoxins | several | 1.3.1.109 | - | -
RXN-16848 | 15-methyl-hexadecanoate + O2 + 2 H+ + 2 Reduced-ferredoxins => 16-hydroxy-15-methyl-hexadecanoate + 2 Oxidized-ferredoxins + H2O | several | 1.14.15.14 | - | 19933331
RXN-16519 | CPD-17768 + 16 Oxidized-ferredoxins <=> CPD-17767 + 16 H+ + 16 Reduced-ferredoxins | several | 1.3.7.11 | - | -
RXN-20130 | Lanosterol + 3 O2 + 5 H+ + 6 Reduced-ferredoxins => 4,4-Dimethyl-5alpha-cholesta-8,14,24-trien-3beta-ol + Formate + 6 Oxidized-ferredoxins + 4 H2O | several | 1.14.15.36 | - | -
RXN-16480 | Dihydroneopterin + O2 <=> 7,8-dihydroxanthopterin + Formate + Glycolaldehyde + H+ | several | 1.13.11.81 | - | -
RXN-15617 | Formate + Oxidized-Factor-F420 + H+ <=> CO2 + Reduced-Factor-F420 | several | 1.17.98.3 | - | -
RXN-15037 | Oxidized-Factor-F420 + S-Secondary-Alcohols <=> LONG-CHAIN-KETONE + Reduced-Factor-F420 | several | 1.1.98.5 | - | -
ADH | NAD + S-Secondary-Alcohols <=> LONG-CHAIN-KETONE + NADH + H+ | several | 1.1.1.1 | - | -
ALR3 | NADP + S-Secondary-Alcohols <=> LONG-CHAIN-KETONE + NADPH + H+ | several | 1.1.1.184 | - | -
RXN-14991 | O2 + 2 Reduced-Factor-F420 => 2 Oxidized-Factor-F420 + 2 H2O | several | 1.5.3.22 | - | -
8-OH-5dFl:NADPH oxidoreductase | NADP + Reduced-Factor-F420 <=> NADPH + Oxidized-Factor-F420 + H+ | several | 1.5.1.40 | - | 2492438
RXN-14920 | ETR-Quinols + Oxidized-Factor-F420 <=> ETR-Quinones + Reduced-Factor-F420 | several | 1.1.98.4 | - | -
phcC (gene name) | (+)-dehydrodiconiferyl acid gem-diol + ETR-Quinones => (+)-DCA-CC + ETR-Quinols + H+ | several | - | - | 24916011
RXN-18002 | ETR-Quinones + H2S + H+ + Sulfite <=> ETR-Quinols + H2S2O3 | several | 1.8.5.8, 1.8.5.5 | - | -
RXN-17663 | ETR-Quinols + (2S)-2-amino-4-[(R)-methylsulfinyl]butanoic acid residue => ETR-Quinones + Protein-L-methionine + H2O | several | - | - | -
RXN-17550 | (+)-DCA C(1-) + ETR-Quinones => (+)-DCA-CL + ETR-Quinols | several | - | - | 24916011
RXN-18024 | (+)-DCA-CL + H2O <=> (+)-dehydrodiconiferyl acid gem-diol | several | - | - | -
RXN-17801 | 2 ETR-Quinols + O2 => 2 ETR-Quinones + 2 H2O | several | 7.1.1.3 | - | -
RXN0-5259 | 2 e- + ETR-Quinones + 2 H+ => ETR-Quinols | several | - | - | -
RXN-18578 | ETR-Quinols + 2 Oxidized-ferredoxins <=> ETR-Quinones + 2 H+ + 2 Reduced-ferredoxins | several | - | - | -
RXN0-5259 | 2 e- + ETR-Quinones + 2 H+ => ETR-Quinols | several | - | - | -
RXN-17652 | ETR-Quinols + (2S)-2-amino-4-[(S)-methylsulfinyl]butanoic acid residue => ETR-Quinones + Protein-L-methionine + H2O | several | - | - | -
RXN0-7230 | Choline + ETR-Quinones => Betaine aldehyde + ETR-Quinols | several | 1.1.99.1 | - | 3512525
RXN-17758 | Betaine aldehyde + 2 e- + 2 H+ => Choline | several | - | - | -
choline oxidase | Choline + 2 O2 + H2O => BET + 2 H2O2 + H+ | several | 1.1.3.17 | - | -
RXN-17759 | BET + 2 e- + 3 H+ => Betaine aldehyde hydrate | several | - | - | -
RXN0-7231 | Betaine aldehyde hydrate + ETR-Quinones => BET + ETR-Quinols + H+ | several | - | - | -
acetyl-phosphate trimethylamine:thioredoxin disulfide oxidoreductase (N,N,N-trimethylglycine-forming) | BET + H+ + Phosphate + Red-Thioredoxin => Acetylphosphate + Ox-Thioredoxin + (CH3)3N + H2O | several | 1.21.4.4 | - | -
prostamide F synthase | Prostaglandin H2 + Red-Thioredoxin <=> PGF2a + Ox-Thioredoxin | several | 1.11.1.20 | - | -
(5Z,13E)-(15S)-9alpha,11alpha,15-trihydroxyprosta-5,13- | PGF2a + NADP <=> Prostaglandin D2 + NADPH + H+ | several | 1.1.1.188 | - | -
(5Z,13E)-(15S)-9alpha,15-dihydroxy-11-oxoprosta-5,13-dienoate:NADP+ | Prostaglandin D2 + NADP <=> (5Z,13E)-9alpha-Hydroxy-11,15-dioxoprosta-5,13-dienoate + NADPH + H+ | several | 1.1.1.196 | - | -
(5Z,13E)-(15S)-9alpha,11alpha,15-trihydroxyprosta-5,13- | PGF2a + NADP <=> Dinoprostone + NADPH + H+ | several | 1.1.1.189 | - | -
arsenate reductase (thioredoxin) | Arsenate + H+ + Red-Thioredoxin <=> Arsenite + Ox-Thioredoxin + H2O | several | 1.20.4.4 | - | 8003493
RXN-9944 | Ox-Thioredoxin + 2 H+ + 2 Reduced-ferredoxins => 2 Oxidized-ferredoxins + Red-Thioredoxin | several | 1.8.7.2 | - | -
RXN-16388 | 1-acyl-2-palmitoyl-glycerolipids + O2 + 2 H+ + 2 Reduced-ferredoxins <=> 1-acyl-2-[(9Z)-hexadec-9-enoyl]-glycerolipids + 2 Oxidized-ferredoxins + 2 H2O | several | 1.14.19.27 | - | -
RXN-14474 | 2-Oxo-carboxylates + CoA + 2 Oxidized-ferredoxins => ACYL-COA + CO2 + H+ + 2 Reduced-ferredoxins | several | 1.2.7.11 | - | -
acyl-CoA:retinol O-acyltransferase | ACYL-COA + Retinol <=> All-trans-Retinyl-Esters + CoA | several | 2.3.1.76 | - | -
all-trans-retinyl ester 13-cis isomerohydrolase | All-trans-Retinyl-Esters + H2O => (13cis)-retinol + Fatty-Acids | several | 3.1.1.90 | - | -
13-cis-retinol dehydrogenase | (13cis)-retinol + NAD => (13cis)-retinal + NADH + H+ | several | - | - | 9677409
RXN-19719 | Fatty-Acids + O2 + Red-NADPH-Hemoprotein-Reductases => OMEGA-HYDROXY-FATTY-ACID + Flavin + H2O | several | - | - | -
glycosphingolipid amidohydrolase | Glycosphingolipids + H2O <=> Fatty-Acids + Lyso-Glycosphingolipids | several | 3.5.1.69 | - | -
S-adenosyl-L-methionine:fatty-acid O-methyltransferase | Fatty-Acids + S-Adenosyl-L-methionine => S-Adenosyl-homocysteine + Fatty acid methyl ester | several | 2.1.1.15 | - | -
RXN-16725 | Fatty-Acids + Glycine + ACP + L-Alanine + H+ <=> Acyl-alanylglycinyl-SfmB + 3 H2O | several | - | - | -
RXN-19810 | Acyl-PO4-FAKB + Fatty-Acids => Acyl-Phosphates + Fatty-Acid-FAKB | several | - | - | -
RXN-19809 | ATP + Fatty-Acid-FAKB => ADP + Acyl-PO4-FAKB | several | - | - | -
CYP152A1 | Fatty-Acids + H2O2 => 2-Or-3-Hydroxy-Fatty-Acids + H2O | several | 1.11.2.4 | - | -
RXN-19808 | FakB + Fatty-Acids => Fatty-Acid-FAKB | several | - | - | -
2-acylglycerol O-acyltransferase | ACYL-COA + CPD-409 <=> 1,2-Diacyl-sn-glycerol + CoA | several | 2.3.1.22 | - | -
Cro-PG | ACYL-COA + 2 FERROCYTOCHROME-B5 + O2 + 2 H+ => (11Z)-Delta(11)-acyl-CoA(4-) + 2 Cytochromes-B-Oxidized + 2 H2O | several | 1.14.19.5 | - | -
RXN-16548 | 2 FERROCYTOCHROME-B5 + O2 + 2 H+ + (11Z)-Tetradecenoyl-CoA <=> (10E,12E)-tetradec-10,12-dienoyl-CoA + 2 Cytochromes-B-Oxidized + 2 H2O | several | - | - | 9377086
L-ascorbate-cytochrome-b5 reductase | L-Ascorbate + Cytochromes-B-Oxidized <=> Ascorbate radical + FERROCYTOCHROME-B5 | several | 1.10.2.1 | - | -
RXN-16238 | 1-26:0-2-acyl-[phosphoglycerolipid] + 2 FERROCYTOCHROME-B5 + O2 + 2 H+ => 1-26:1-2-acyl-[phosphoglycerolipid] + 2 Cytochromes-B-Oxidized + 2 H2O | several | 1.14.19.75 | - | -
NADH 5alpha-reductase | 2 Cytochromes-B-Oxidized + NADH => 2 FERROCYTOCHROME-B5 + NAD + H+ | several | 1.6.2.2 | - | -
RXN-16237 | 1-24:0-2-acyl-[phosphoglycerolipid] + 2 FERROCYTOCHROME-B5 + O2 + 2 H+ => 1-24:1-2-acyl-[glycerolipid] + 2 Cytochromes-B-Oxidized + 2 H2O | several | 1.14.19.75 | - | -
RXN-16428 | ACYL-COA + 2 FERROCYTOCHROME-B5 + O2 + 2 H+ <=> 2 Cytochromes-B-Oxidized + (11E)-Delta(11)-acyl-CoA(4-) + 2 H2O | several | 1.14.19.24 | - | -
RXN-16378 | Delta7-Steroids + 2 FERROCYTOCHROME-B5 + O2 + 2 H+ <=> Delta5-Delta7-Steroids + 2 Cytochromes-B-Oxidized + 2 H2O | several | 1.14.19.20 | - | -
RXN-16228 | Linoleoyl-CoA + 2 FERROCYTOCHROME-B5 + O2 + 2 H+ => 2 Cytochromes-B-Oxidized + alpha-Linolenoyl-CoA + 2 H2O | several | 1.14.19.13 | - | -
RXN-16163 | 2 FERROCYTOCHROME-B5 + O2 + 2 H+ + Palmitoleoyl-lipid => CPD-17413 + 2 Cytochromes-B-Oxidized + 2 H2O | several | 1.14.19.34 | - | -
RXN-16159 | 2 FERROCYTOCHROME-B5 + (6Z,9Z,12Z)-octadecatrienoyl-containing glycerolipid + O2 + 2 H+ => CPD-17410 + 2 Cytochromes-B-Oxidized + 2 H2O | several | 1.14.19.33 | - | -
methylsterol monooxygenase | 4,4-Dimethyl-5alpha-cholest-7-en-3beta-ol + 6 FERROCYTOCHROME-B5 + 3 O2 + 5 H+ => 3beta-Hydroxy-4beta-methyl-5alpha-cholest-7-ene-4alpha-carboxylate + 6 Cytochromes-B-Oxidized + 4 H2O | several | 1.14.18.9 | - | -
3beta-hydroxy-4beta-methyl-5alpha-cholest-7-ene-4alpha- | 3beta-Hydroxy-4beta-methyl-5alpha-cholest-7-ene-4alpha-carboxylate + NAD(P)+ => 4alpha-Methyl-5alpha-cholest-7-en-3-one + CO2 + NADH-P-OR-NOP | several | 1.1.1.170 | - | -
3-beta-Hydroxy-steroid:NADP+ 3-oxidoreductase | 4alpha-Methyl-5alpha-cholest-7-en-3-one + NADPH + H+ => Lophenol + NADP | several | 1.1.1.270 | - | -
4-hydroxybenzoate,NADH:oxygen oxidoreductase (1-hydroxylating, | 4-Hydroxybenzoate + NADH-P-OR-NOP + O2 + 2 H+ => CO2 + Quinol + NAD(P)+ + H2O | several | 1.14.13.64 | - | -
RXN-14476 | Pretyrosine + NAD(P)+ <=> CO2 + NADH-P-OR-NOP + L-Tyrosine | several | 1.3.1.79 | - | -
3-hydroxyphenylacetate,NADH:oxygen oxidoreductase (6-hydroxylating) | 3-Hydroxyphenylacetate + NADH-P-OR-NOP + O2 + H+ => Homogentisate + NAD(P)+ + H2O | several | 1.14.13.63 | - | -
NADH:ferrileghemoglobin oxidoreductase | 2 Ferrileghemoglobin + NADH-P-OR-NOP <=> 2 Ferroleghemoglobin + NAD(P)+ + H+ | several | 1.6.2.6 | - | -
RXN-18853 | (1R,3R,4S,5S,8R)-2,6-dioxabicyclo[3.2.1]octane-3,4,8-triol + NAD(P)+ + H2O => 3,6-anhydro-L-galactonate + NADH-P-OR-NOP + 2 H+ | several | 1.2.1.92 | - | -
4-hydroxybenzoate,NAD(P)H:oxygen oxidoreductase (3-hydroxylating) | 4-Hydroxybenzoate + NADH-P-OR-NOP + O2 + H+ => Protocatechuate + NAD(P)+ + H2O | several | 1.14.13.33 | - | -
RXN-19494 | Protocatechuate + ATP + 4'-phosphopantetheine-L-serine(1-) residue => 34-DHB-AsbD-Proteins + AMP + PPi | several | - | - | -
Protocatechuate carboxy-lyase | Protocatechuate + H+ => CO2 + Catechol | several | 4.1.1.63 | - | -
4,5-Dihydroxyphthalate carboxy-lyase | 4,5-Dihydroxyphthalate + H+ <=> Protocatechuate + CO2 | several | 4.1.1.55 | - | -
D-Glycerate:NAD+ oxidoreductase (carboxylating) | CO2 + Glycerate + NAD(P)+ <=> Oxaloglycolate + NADH-P-OR-NOP + 2 H+ | several | 1.1.1.92 | - | -
meso-Tartaric acid:NAD+ oxidoreductase | meso-Tartrate + NAD <=> Oxaloglycolate + NADH + H+ | several | 1.1.1.93 | - | -
tartrate dehydrogenase | NAD + Tartrate <=> Oxaloglycolate + NADH + H+ | several | 1.1.1.93 | - | -
RXN-16061 | (2R)-2,3-dihydroxy-3-methylbutanoate + NAD(P)+ <=> (2S)-2-hydroxy-2-methyl-3-oxobutanoate + NADH-P-OR-NOP + H+ | several | 1.1.1.383 | - | -
(S)-2-Acetolactate methylmutase | (2S)-2-hydroxy-2-methyl-3-oxobutanoate <=> 2-Oxo-3-hydroxyisovalerate | several | 5.4.99.3 | - | -
RXN-16060 | (2R)-2,3-dihydroxy-3-methylbutanoate + NAD <=> (2S)-2-hydroxy-2-methyl-3-oxobutanoate + NADH + H+ | several | 1.1.1.382 | - | -
(S)-2-Acetolactate pyruvate-lyase (carboxylating) | (2S)-2-hydroxy-2-methyl-3-oxobutanoate + TPP <=> 2-Hydroxyethyl-ThPP + Pyruvate | several | - | - | -
2-(alpha-hydroxyethyl)-TPP:[dihydrolipoyllysine-residue acetyltransferase]-lipoyllysine acetyltransferase | 2-Hydroxyethyl-ThPP + Pyruvate-dehydrogenase-lipoate => Pyruvate-dehydrogenase-acetylDHlipoyl + TPP | several | - | - | -
RXN0-7041 | Phosphate + TPP => Thiamin triphosphate + H2O | several | - | - | -
RXN0-5291 | ADP + H+ + TPP <=> 5'-O-{[({[(2-{3-[(4-azaniumyl-2-methylpyrimidin-5-yl)methyl]-4-methyl-1,3-thiazol-3-ium-5-yl}ethoxy)phosphinato]oxy}phosphinato)oxy]phosphinato}adenosine + Phosphate | several | - | - | -
Thiamin diphosphate phosphohydrolase | TPP + H2O <=> H+ + Phosphate + Thiamine phosphate | several | - | - | -
pyruvate:thiamin diphosphate acetaldehydetransferase (decarboxylating) | H+ + Pyruvate + TPP => 2-Hydroxyethyl-ThPP + CO2 | several | - | - | -
(S)-Lactate:oxaloacetate oxidoreductase | L-Lactate + Oxaloacetate <=> L-Malate + Pyruvate | several | 1.1.99.7 | - | -
(S)-Malate:NADP+ oxidoreductase(oxaloacetate-decarboxylating) | L-Malate + NAD => CO2 + NADH + Pyruvate | several | 1.1.1.39 | - | -
Glyoxylate:oxygen oxidoreductase | CoA + O2 + H+ + Pyruvate => Acetyl-CoA + CO2 + H2O2 | several | 1.2.3.6 | - | -
Acetyl-CoA:maltose O-acetyltransferase | Acetyl-CoA + Maltose => CoA + Acetyl-maltose | several | 2.3.1.79 | - | -
AANAT | 2-Arylethylamines + Acetyl-CoA <=> CoA + N-Acetyl-2-Arylethylamines + H+ | several | 2.3.1.87 | - | -
alpha-ketoglutarate:CoA ligase | CoA + trans-homoaconitate + H+ <=> 2-Oxoglutarate + Acetyl-CoA | several | - | - | -
RXN-18697 | 2-Oxoglutaroyl-CoA + Glutarate <=> 2-Oxoglutarate + Glutaryl-CoA | several | - | - | 28373563, 23893049
RXN-18677 | 2-Oxoglutarate + ORNITHINE-LIPIDS + O2 => 2-OH-Ornithine-Lipids + CO2 + Succinate | several | 1.14.11.58 | - | -
Succinyl-CoA:citramalate CoA-transferase | S-Citramalate + Succinyl-CoA <=> L-Citramalyl-CoA + Succinate | several | 2.8.3.22 | - | -
succinyl-CoA:3-hydroxy-3-methylglutarate CoA-transferase | Meglutol + Succinyl-CoA <=> HMG-CoA + Succinate | several | 2.8.3.13 | - | -
(S)-3-Hydroxy-3-methylglutaryl-CoA hydrolase | HMG-CoA + H2O => CoA + Meglutol + H+ | several | 3.1.2.5 | - | -
RXN-14051 | Meglutol + Malonyl-CoA <=> HMG-CoA + Malonate | several | 2.8.3.13 | - | -
malonate decarboxylase | Malonate + H+ => Acetate + CO2 | several | 7.2.4.4 | - | -
Acetyl-CoA:5-hydroxypentanoate CoA-transferase | 5-Hydroxypentanoate + Acetyl-CoA <=> 5-Hydroxypentanoyl-CoA + Acetate | several | 2.8.3.14 | - | -
O3-acetyl-L-serine:L-homocysteine S-(2-amino-2-carboxyethyl)transferase | O-Acetyl-L-serine + Homocysteine <=> Acetate + (2R)-2-azaniumyl-4-{[(2R)-2-azaniumyl-2-carboxylatoethyl]sulfanyl}butanoate + H+ | several | 2.5.1.134 | - | -
(E)-Glutaconate CoA-transferase | Acetyl-CoA + Glutaconic acid <=> Acetate + Glutaconyl-1-CoA | several | 2.8.3.12 | - | -
glutaryl-CoA dehydrogenase (non-decarboxylating) | an oxidized electron carrier + Glutaryl-CoA <=> A(H2) + Glutaconyl-1-CoA | several | 1.3.99.32 | - | -
phylloquinone epoxidase | Vitamin K1 + A(H2) + O2 => Vitamin K1 oxide + an oxidized electron carrier + H2O | several | 1.14.99.20 | - | -
2-hydroxy-2-methyl-3-phytyl-2,3-dihydronaphthoquinone:oxidized- | Vitamin K1 oxide + Dithiothreitol => 2-Hydroxy-vitamin K + Oxidized dithiothreitol | several | 1.17.4.5 | - | -
3-Hydroxy-2-methyl-3-phytyl-2,3-dihydronaphthoquinone:oxidized- | Vitamin K1 oxide + Dithiothreitol => 3-Hydroxy-vitamin K + Oxidized dithiothreitol | several | 1.17.4.5 | - | -
RXN-16772 | A(H2) + NAD <=> an oxidized electron carrier + 1,2-dihydro-beta-NAD + H+ | several | - | - | -
RXN-16771 | A(H2) + NAD <=> an oxidized electron carrier + 1,6-dihydro-beta-NAD + H+ | several | - | - | -
RXN-16770 | A(H2) + NADP <=> an oxidized electron carrier + 1,6-dihydro-beta-NADP + H+ | several | - | - | -
RXN-11170 | an oxidized electron carrier + 2-[(2E,6E,10E,14E,18E,22E,26E,30E,34E,38E,42E,46E)-3,7,11,15,19,23,27,31,35,39,43,47,51-tridecamethyldopentaconta-2,6,10,14,18,22,26,30,34,38,42,46,50-tridecaen-1-yl]naphthalene-1,4-diol <=> 2-demethylmenaquinone-13 + A(H2) | several | - | - | -
4-methoxybenzoate 4-monooxygenase (O-demethylating) | 4-Anisic acid + A(H2) + O2 => 4-Hydroxybenzoate + an oxidized electron carrier + Formaldehyde + H2O | several | 1.14.99.15 | - | -
4-hydroxybenzoate nonaprenyltransferase | 4-Hydroxybenzoate + Polyisoprenyl-Diphosphates => 4-Hydroxy-3-polyprenylbenzoates + PPi | several | 2.5.1.39 | - | -
RXN-15309 | 4-Hydroxy-3-polyprenylbenzoates + H+ <=> 2-Polyprenyl-Phenol + CO2 | several | 4.1.1.98 | - | -
RXN-18459 | 2-Polyprenyl-Phenol + NADPH + O2 + H+ => 3-Polyrenyl-benzene-1-2-diols + NADP + H2O | several | 1.14.13.240 | - | -
2-polyprenyl-6-hydroxyphenyl methylase | 3-Polyrenyl-benzene-1-2-diols + S-Adenosyl-L-methionine => 2-Methoxy-6-polyprenyl-phenols + S-Adenosyl-homocysteine + H+ | several | 2.1.1.222 | - | 10419476, 8703953
RXN-18460 | 2-Methoxy-6-polyprenyl-phenols + NADPH + O2 + H+ => 2-Methoxy-6-Polyprenyl-14-Benzoquinols + NADP + H2O | several | - | - | -
2-methoxy-6-polyprenyl-1,4-benzoquinol methylase | 2-Methoxy-6-Polyprenyl-14-Benzoquinols + S-Adenosyl-L-methionine => 6Methoxy5Methyl2Polyprenyl14Benzoquinol + S-Adenosyl-homocysteine + H+ | several | 2.1.1.201 | - | -
RXN-18458 | 6Methoxy5Methyl2Polyprenyl14Benzoquinol + A(H2) + O2 => an oxidized electron carrier + Demethylated-Ubiquinols + H2O | several | 1.14.99.60 | - | -
RXN-11169 | an oxidized electron carrier + 2-[(2E,6E,10E,14E,18E,22E,26E,30E,34E,38E,42E)-3,7,11,15,19,23,27,31,35,39,43,47-dodecamethyloctatetraconta-2,6,10,14,18,22,26,30,34,38,42,46-dodecaen-1-yl]naphthalene-1,4-diol <=> 2-demethylmenaquinone-12 + A(H2) | several | - | - | -
RXN-8218 | 4-ketotorulene + A(H2) + O2 => an oxidized electron carrier + 3-hydroxy-3'-4'-didehydro-beta,psi-caroten-4-one + H2O | several | - | - | -
RXN-16769 | A(H2) + NADP <=> an oxidized electron carrier + 1,2-dihydro-beta-NADP + H+ | several | - | - | -
RXN-11168 | an oxidized electron carrier + 2-[(2E,6E,10E,14E,18E,22E,26E,30E,34E,38E)-3,7,11,15,19,23,27,31,35,39,43-undecamethyltetratetraconta-2,6,10,14,18,22,26,30,34,38,42-undecaen-1-yl]naphthalene-1,4-diol <=> 2-demethylmenaquinone-11 + A(H2) | several | - | - | -
4-androstene-3,17-dione monooxygenase | Androstenedione + A(H2) + O2 => an oxidized electron carrier + Testololactone + H2O | several | 1.14.99.12 | - | -
RXN-11167 | an oxidized electron carrier + 2-[(2E,6E,10E,14E,18E,22E,26E,30E,34E)-3,7,11,15,19,23,27,31,35,39-decamethyltetraconta-2,6,10,14,18,22,26,30,34,38-decaen-1-yl]naphthalene-1,4-diol <=> 2-demethylmenaquinone-10 + A(H2) | several | - | - | -
RXN-14531 | A(H2) + N6-L-threonylcarbamoyladenine37-tRNAs + 2 S-Adenosyl-L-methionine + S-sulfanyl-[sulfur acceptor] => 2-MT-N6-L-THR-carbamoyladenine37-tRNAs + S-Adenosyl-homocysteine + an oxidized electron carrier + 5'-Deoxyadenosine + L-Methionine + 2 H+ + Unsulfurated-Sulfur-Acceptors | several | 2.8.4.5 | - | -
RXN-11166 | an oxidized electron carrier + 2-[(2E,6E,10E,14E,18E,22E,26E,30E)-3,7,11,15,19,23,27,31,35-nonamethylhexatriaconta-2,6,10,14,18,22,26,30,34-nonaen-1-yl]naphthalene-1,4-diol <=> 2-demethylmenaquinone-9 + A(H2) | several | - | - | -
RXN-18085 | A(H2) + O2 => an oxidized electron carrier + Cellulose-D-glucono-1-5-lactone + H2O | several | 1.14.99.55 | - | -
RXN-11165 | an oxidized electron carrier + 2-Demethylmenaquinol 8 <=> 2-Demethylmenaquinone 8 + A(H2) | several | - | - | -
RXN-18519 | 2-Demethylmenaquinone 8 + Reduced-flavodoxins + 2 S-Adenosyl-L-methionine => S-Adenosyl-homocysteine + 5'-Deoxyadenosine + 2-demethyl-8-methylmenaquinone-8 + L-Methionine + Oxidized-flavodoxins + 2 H+ | several | 2.1.1.350 | - | -
RXN-15568 | 5'-Deoxyadenosine + H+ + H2O => NH3 + 5'-deoxyinosine | several | 3.5.4.41 | - | -
5'-deoxyadenosine nuclosidase | 5'-Deoxyadenosine + H2O => Adenine + 5'-deoxyribose | several | - | - | -
RXN-14304 | 5'-Deoxyadenosine + Phosphate => Adenine + 5-Deoxyribose-1-phosphate | several | 2.4.2.28 | - | -
L-Methionine carboxy-lyase | L-Methionine + H+ <=> CO2 + 3-Methylthiopropanamine | several | 4.1.1.57 | - | -
RXN0-7188 | H2O2 + L-Methionine => L-Methionine (R)-S-oxide + H2O | several | - | - | -
FRMsr | L-Methionine (R)-S-oxide + Red-Thioredoxin => L-Methionine + Ox-Thioredoxin + H2O | several | 1.8.4.14 | - | -
RXN0-7187 | H2O2 + L-Methionine => L-Methionine (S)-S-oxide + H2O | several | - | - | -
MsrA | L-Methionine (S)-S-oxide + Red-Thioredoxin => L-Methionine + Ox-Thioredoxin + H2O | several | 1.8.4.13 | - | -
RXN0-6948 | Acetyl-CoA + L-Methionine => CoA + N-Acetylmethionine + H+ | several | 2.3.1.1 | - | -
L-methionine S-oxide reductase (H2O2) | H2O2 + L-Methionine => L-Methionine S-oxide + H2O | several | - | - | 17535911, 15601707
5-keto-D-fructose reductase (NADP+) | S-Methyl-L-methionine + Selenocysteine <=> Se-Methylselenocysteine + L-Methionine + H+ | several | - | - | 15863700
RXN-10431 | ATP + Indoleacetate + L-Methionine => AMP + (indol-3-yl)acetyl-L-methionine + PPi + H+ | several | - | - | -
RXN-13638 | 2-Oxoglutarate + L-Methionine + O2 => CO2 + L-Methionine S-oxide + Succinate | several | - | - | 22448874
RXN-17811 | 2-Oxoglutarate + 23S-rRNA-N6-m-adenine1618 + O2 <=> CO2 + Formaldehyde + Succinate + 16S -rRNA adenine | several | 1.14.11.53 | - | -
RXN-17810 | 2-Oxoglutarate + O2 + tRNA containing N1-methyladenine <=> CO2 + Formaldehyde + Succinate + 16S -rRNA adenine | several | 1.14.11.54 | - | -
hydroxyacetone synthase | Formaldehyde + H+ + Pyruvate <=> Acetol + CO2 | several | - | - | 18363381
acetol monooxygenase | Acetol + NADPH + O2 => Acetate + Formaldehyde + NADP + H2O | several | - | - | -
RXN-17614 | tert-butoxymethanol <=> (CH3)3C-OH + Formaldehyde | several | - | - | 23116604
RXN-17574 | Dimethylnitrosamine + H2O <=> Formaldehyde + Methanamine + NO | several | - | - | 19542346
N-Methylhexanamide amidohydrolase | N-Methylhexanamide + H2O <=> Hexanoate + Methanamine | several | 3.5.1.39 | - | -
Methylamine:L-glutamate N-methyltransferase | L-Glutamate + Methanamine <=> NH3 + N-Methyl-L-glutamate | several | 2.1.1.21 | - | -
N-methyl-L-alanine:NADP+ oxidoreductase (demethylating, deaminating) | N-Methyl-L-alanine + NADP + H2O <=> Methanamine + NADPH + H+ + Pyruvate | several | 1.4.1.17 | - | -
N-Methyl-2-oxoglutaramate methylamidohydrolase | N-Methyl-2-oxoglutaramate + H2O <=> 2-Oxoglutarate + Methanamine | several | 3.5.1.36 | - | -
L-enduracididine,2-oxoglutarate:O2 oxidoreductase (3-hydroxylating) | 2-Oxoglutarate + (2S)-2-azaniumyl-3-[(4R)-2-iminioimidazolidin-4-yl]propanoate + O2 => CO2 + (2S,3R)-2-azaniumyl-3-hydroxy-3-[(4S)-2-iminioimidazolidin-4-yl]propanoate + Succinate | several | 1.14.11.40 | - | -
RXN-8966 | D-Citramalate + Succinyl-CoA <=> (3R)-citramalyl-CoA + Succinate | several | 2.8.3.20 | - | -
succinate dehydrogenase (ubiquinone-6), mitochondrial | Succinate + Ubiquinone-6 => Fumarate + Ubiquinol-6 | several | 1.3.5.1 | - | -
Carboxymethyloxysuccinate glycolate-lyase | Carboxymethyloxysuccinate <=> Fumarate + Glycolate | several | 4.2.99.12 | - | -
L-aspartate : fumarate oxidoreductase (deaminating) | Fumarate + L-Aspartate => Iminoaspartate + H+ + Succinate | several | - | - | -
RXN-9771 | Iminoaspartate + H+ + H2O => NH3 + Oxaloacetate | several | - | - | -
RXN-16329 | 2 e- + Oxaloacetate + 2 H+ => L-Malate | several | - | - | -
(S)-malate:NAD+ oxidoreductase | L-Malate + NAD(P)+ <=> NADH-P-OR-NOP + Oxaloacetate + H+ | several | 1.1.1.299 | - | -
5-alpha-androstan-3alpha,17beta-diol 3-dehydrogenase | (3alpha,5alpha,17beta)-androstane-3,17-diol + NAD(P)+ <=> Androstanolone + NADH-P-OR-NOP + H+ | several | 1.1.1.213 | - | 4392180, 13278351
3beta-Hydroxysteroid:NADP+ oxidoreductase | 5alpha-Androstan-3beta,17beta-diol + NADP <=> Androstanolone + NADPH + H+ | several | 1.1.1.210 | - | -
1,2-dihydrosantonin:NAD+ 1,2-oxidoreductase | 1,2-Dihydrosantonin + NAD(P)+ <=> alpha-Santonin + NADH-P-OR-NOP + H+ | several | 1.3.1.47 | - | -
3-Methylbutanol:NAD(P) oxidoreductase | 3-Methylbutanal + NADH-P-OR-NOP + H+ => Isoamyl alcohol + NAD(P)+ | several | 1.1.1.265 | - | -
Alcohol Acetyltransferase (isoamyl alcohol) | Acetyl-CoA + Isoamyl alcohol => CoA + Isoamyl acetate | several | - | - | -
Isoamyl acetate-hydrolyzing esterase | Isoamyl acetate + H2O => Acetate + Isoamyl alcohol + H+ | several | - | - | -
L-(+)-glycol:NAD(P) oxidoreductase | L-Glycol + NAD(P)+ <=> 2-Hydroxycarbonyl compound + NADH-P-OR-NOP + H+ | several | 1.1.1.185 | - | -
(15S)-15-Hydroxy-5,8,11-cis-13-trans-icosatetraenoate:NAD+ | 15(S)-HETE + NAD(P)+ <=> 15-OxoETE + NADH-P-OR-NOP + H+ | several | 1.1.1.232 | - | -
RXN-14941 | (15R)-HpETE <=> 15-OxoETE + H2O | several | 4.2.1.152 | - | -
RXN-13099 | Furfural + NADH-P-OR-NOP + H+ => 2-Furancarbinol + NAD(P)+ | several | - | - | -
17alpha,20alpha-Dihydroxypregn-4-en-3-one:NAD+ 20-oxidoreductase | 17alpha,20alpha-Dihydroxypregn-4-en-3-one + NAD(P)+ <=> 17alpha-Hydroxyprogesterone + NADH-P-OR-NOP + H+ | several | 1.1.1.149 | - | -
rxn11740 | 17alpha-Hydroxyprogesterone + NADPH + O2 => Acetate + Androstenedione + NADP + H2O | several | 1.14.13.54 | - | -
RXN-14746 | Androstenedione + 3 O2 + 3 Red-NADPH-Hemoprotein-Reductases => Estrone + Formate + 3 Flavin + H+ + 4 H2O | several | 1.14.14.14 | - | -
5beta-androstane-3,17-dione:NADP+ 4,5-oxidoreductase | Androstenedione + NADPH + H+ => 5beta-Androstane-3,17-dione + NADP | several | - | - | 13673006, 8655514, 12902225
3alpha-hydroxy-5beta-androstane-17-one 3alpha-dehydrogenase | 3-alpha-hydroxy-5-beta-androstane-17-one + NAD <=> 5beta-Androstane-3,17-dione + NADH + H+ | several | 1.1.1.152 | - | -
rxn11739 | Androstenedione + NADPH + O2 + H+ => NADP + Testololactone + H2O | several | 1.14.99.12, 1.14.13.54 | - | -
Testololactone lactonohydrolase | Testololactone + H2O => H+ + Testolate | several | 3.1.1.37 | - | -
Testosterone:NAD+ oxidoreductase | NAD + Testosterone <=> Androstenedione + NADH + H+ | several | 1.1.1.239 | - | -
17-hydroxyprogesterone isomerase | 17alpha-hydroxypregn-5-ene-3,20-dione <=> 17alpha-Hydroxyprogesterone | several | 5.3.3.1 | - | -
17alpha-Hydroxyprogesterone acetaldehyde-lyase | 17alpha-Hydroxyprogesterone + O2 + Red-NADPH-Hemoprotein-Reductases => Acetate + Androstenedione + Flavin + H+ + H2O | several | 1.14.14.32 | - | -
RXN66-546 | NADH-P-OR-NOP + 2 H+ + 3-Hydroxy-L-1-pyrroline-5-carboxylate => trans-4-Hydroxy-L-proline + NAD(P)+ | several | 1.5.1.2 | - | -
4-Hydroxy-L-proline:NAD+ oxidoreductase | trans-4-Hydroxy-L-proline + NAD <=> 4-Oxoproline + NADH + 2 H+ | several | 1.1.1.104 | - | -
RXN-18502 | trans-4-Hydroxy-L-proline => 1-Pyrroline-5-carboxylate + H+ + H2O | several | 4.2.1.172 | - | -
RXN0-7005 | 2 e- + 1-Pyrroline-5-carboxylate + 3 H+ => L-Proline | several | - | - | -
RXN-19065 | ATP + ACP + L-Proline => AMP + PPi + PltL-L-proline | several | 6.2.1.53 | - | -
L-proline,2-oxoglutarate:oxygen oxidoreductase (3-hydroxylating) | 2-Oxoglutarate + O2 + L-Proline => (2S,3R)-3-hydroxypyrrolidinium-2-carboxylate + CO2 + Succinate | several | 1.14.11.28 | - | -
RXN-18503 | (2S,3R)-3-hydroxypyrrolidinium-2-carboxylate => 1-Pyrroline-2-carboxylate + H+ + H2O | several | 4.2.1.171 | - | -
RXN-17679 | 2-Oxoglutarate + (2R,3R)-dihydroflavonols + O2 <=> CO2 + 3-hydroxyflavones + Succinate + H2O | several | 1.14.20.6 | - | -
FLAVONOL-3-O-GLUCOSYLTRANSFERASE-RXN | UDP-glucose + 3-hydroxyflavones => Flavonol-3-O-B-D-Glucosides + H+ + UDP | several | 2.4.1.91 | - | -
RXN66-586 | Flavonol-3-O-B-D-Glucosides + H2O => Flavanols + D-Glucose | several | 3.2.1.62 | - | 12594539
RXN-14355 | 1-O-Sinapoyl-beta-D-glucose + 5-{[6-O-(carboxylatoacetyl)-beta-D-glucopyranosyl]oxy}-2-(3,4-dihydroxyphenyl)-7-oxidochromenium-3-yl 6-O-{(2E)-3-[4-(beta-D-glucopyranosyloxy)phenyl]prop-2-enoyl}-2-O-beta-D-xylopyranosyl-beta-D-glucopyranoside <=> 5-{[6-O-(carboxylatoacetyl)-beta-D-glucopyranosyl]oxy}-2-(3,4-dihydroxyphenyl)-7-oxidochromenium-3-yl 6-O-{(2E)-3-[4-(beta-D-glucopyranosyloxy)phenyl]prop-2-enoyl}-2-O-{2-O-[(2E)-3-(4-hydroxy-3,5-dimethoxyphenyl)prop-2-enoyl]-beta-D-xylopyranosyl}-beta-D-glucopyranoside + D-Glucose | several | - | - | -
6-tuliposide-A D-glucose-lyase (tulipalin A forming) | 6-O-(4-Hydroxy-2-methylenebutanoyl)-D-glucose <=> 2-Methylenebutanolactone + D-Glucose | several | 4.2.99.22 | - | -
Pyranose:oxygen 2-oxidoreductase | D-Glucose + O2 => 2-Dehydro-D-glucose + H2O2 | several | 1.1.3.10 | - | -
RXN-16610 | 2-Dehydro-D-glucose <=> 2-(dihydroxymethyl)-2-hydroxy-2H-pyran-3(6H)-one + H2O | several | 4.2.1.110 | - | -
transport of beta-D-glucose by PTS | D-Glucose + Hpr-pi-phospho-L-histidines => D-glucose-6-phosphate + -His- | several | 2.7.1.199 | - | -
G6PDH1 | D-glucose-6-phosphate + NAD => 6-phospho-D-glucono-1-5-lactone + NADH + H+ | several | 1.1.1.388 | - | -
sn-Glycerol-3-phosphate:D-glucose 6-phosphotransferase | Glycerol-3-phosphate + D-Glucose <=> D-glucose-6-phosphate + Glycerol | several | 2.7.1.142 | - | -
alpha-D-Glucose 1-phosphate 1,6-phosphomutase | Glucose-1-phosphate <=> D-glucose-6-phosphate | several | 5.4.2.5 | - | -
RXN0-7272 | Glycerol + L-1-PHOSPHATIDYL-ETHANOLAMINE => Aminoethanol + L-1-PHOSPHATIDYL-GLYCEROL | several | - | - | -
Ethanolamine:oxygen oxidoreductase (deaminating) | Aminoethanol + O2 + H2O => NH3 + Glycolaldehyde + H2O2 | several | 1.4.3.8 | - | -
4-hydroxy-L-threonine aldolase | 4-Hydroxy-L-threonine <=> Glycine + Glycolaldehyde | several | - | - | -
ASPAROXO-RXN | L-Asparagine + Glyoxalate <=> 2-Oxosuccinamate + Glycine | several | - | - | -
S-adenosyl-L-methionine:glycine N-methyltransferase [betaine-forming] | Glycine + 3 S-Adenosyl-L-methionine => 3 S-Adenosyl-homocysteine + BET + 3 H+ | several | 2.1.1.162 | - | -
RXN-11141 | Ureidoglycine + Glyoxalate <=> Oxalurate + Glycine | several | 2.6.1.112 | - | 19935661, 20852637
ureidoglycine aminotransferase | 2-Oxo-carboxylates + Ureidoglycine <=> Oxalurate + L-Amino-Acids | several | - | - | 20565126
L-amino-acid dehydrogenase | L-Amino-Acids + NAD + H2O => 2-Oxo-carboxylates + NH3 + NADH + H+ | several | 1.4.1.5 | - | -
2-ketoaldehyde dehydrogenase | 2-Oxoaldehyde + NADP + H2O <=> 2-Oxo-carboxylates + NADPH + 2 H+ | several | 1.2.1.49 | - | -
2-ketoaldehyde dehydrogenase | 2-Oxoaldehyde + NAD + H2O <=> 2-Oxo-carboxylates + NADH + 2 H+ | several | 1.2.1.23 | - | -
RXN0-6678 | 2-Oxo-carboxylates + NH3 + 2 e- + 2 H+ => D-Amino-Acids + H2O | several | - | - | -
D-N-carbamoylase | N-Carbamoyl-D-Amino-Acids + 2 H+ + H2O <=> NH3 + CO2 + D-Amino-Acids | several | 3.5.1.77 | - | -
D-amino-acid oxidase | D-Amino-Acids + O2 + H2O => 2-Oxo-carboxylates + NH3 + H2O2 | several | 1.4.3.3 | - | -
(2R)-hydroxy-carboxylate:acceptor oxidoreductase | 2-Oxo-carboxylates + A(H2) => (R)-2-Hydroxyacid + an oxidized electron carrier | several | 1.1.99.30 | - | -
RXN-14183 | (R)-2-Hydroxyacid + NAD <=> 2-Oxo-carboxylates + NADH + H+ | several | 1.1.1.345 | - | 11120357
(R)-2-hydroxyacid:NAD+ oxidoreductase | 2-Oxo-carboxylates + NADPH + H+ => (R)-2-Hydroxyacid + NADP | several | 1.1.1.272 | - | -
RXN-14931 | (R)-2-Hydroxyacid + ETR-Quinones <=> 2-Oxo acid + ETR-Quinols | several | 1.1.5.10 | - | -
RXN-15816 | 2 Cytochromes-C-Oxidized + ETR-Quinols => 2 A-REDUCED-TORY-PROTEIN + ETR-Quinones + 2 H+ | several | 7.1.1.8 | - | -
ferrocytochrome-c:Fe3+ oxidoreductase | A-REDUCED-TORY-PROTEIN + fe3 <=> Cytochromes-C-Oxidized + Fe2+ | several | 1.9.98.1 | - | -
RXN-12876 | L-Ascorbate + 2 Cytochromes-C-Oxidized => 2 A-REDUCED-TORY-PROTEIN + Dehydroascorbate + H+ | several | - | - | -
RXN4FS-11 | 4 Cytochromes-C-Oxidized + L-Gulonolactone <=> 4 A-REDUCED-TORY-PROTEIN + Dehydroascorbate + 4 H+ | several | - | - | -
glycine dehydrogenase (cytochrome) | 2 Cytochromes-C-Oxidized + Glycine + H2O <=> NH3 + 2 A-REDUCED-TORY-PROTEIN + Glyoxalate + 2 H+ | several | 1.4.2.1 | - | -
RXN-16319 | Nitroxyl + 2 A-REDUCED-TORY-PROTEIN + O2 + H+ => 2 Cytochromes-C-Oxidized + Nitrite + H2O | several | - | - | -
RXN-16318 | 2 Cytochromes-C-Oxidized + Hydroxylamine => Nitroxyl + 2 A-REDUCED-TORY-PROTEIN + 2 H+ | several | - | - | -
RXN-16320 | 2 Nitroxyl => Nitrous oxide + H2O | several | - | - | 8920986
Nitrous-oxide:(acceptor) oxidoreductase (NO-forming) | NAD(P)+ + Nitrous oxide + H2O <=> NADH-P-OR-NOP + 2 NO + H+ | several | 1.7.1.14 | - | -
16alpha-Hydroxysteroid:NAD+ 16-oxidoreductase | 16alpha-Hydroxysteroid + NAD(P)+ <=> 16-Oxosteroid + NADH-P-OR-NOP + H+ | several | 1.1.1.147 | - | -
RXN-17329 | 3-[(4-methylpiperazin-1-yl)iminomethyl]rifamycin + NADH-P-OR-NOP + O2 => (2S,8E,12Z,14E,16S,17S,18R,19R,20R,21S,22R,23S,24E)-21-(acetyloxy)-5,17,19-trihydroxy-8-{[hydroxy(4-methylpiperazin-1-yl)amino]methylidene}-23-methoxy-2,4,12,16,18,20,22-heptamethyl-1,9,11-trioxo-1,2,8,9-tetrahydro-2,7-(epoxypentadeca[1,11,13]trienoimino)naphtho[2,1-b]furan-6-olate + NAD(P)+ + H2O | several | 1.14.13.211 | - | -
3-Dehydro-L-gulonate:NAD+ 2-oxidoreductase | 3-Dehydro-L-gulonate + NAD(P)+ <=> 2,3-Dioxo-L-gulonate + NADH-P-OR-NOP + H+ | several | 1.1.1.130 | - | -
ALR2 | NAD(P)+ + Alditol <=> Aldoses + NADH-P-OR-NOP + H+ | several | 1.1.1.21 | - | -
RXN0-6371 | an oxidized electron carrier + Aldoses + H2O => Aldonic-Acids + A(H2) + H+ | several | - | - | -
estradiol 6beta-hydroxylase | Estradiol + A(H2) + O2 => an oxidized electron carrier + 6beta-Hydroxyestradiol-17beta + H2O | several | 1.14.99.11 | - | -
RXN-11164 | an oxidized electron carrier + 2-[(2E,6E,10E,14E,18E,22E)-3,7,11,15,19,23,27-heptamethyloctacosa-2,6,10,14,18,22,26-heptaen-1-yl]naphthalene-1,4-diol <=> 2-demethylmenaquinone-7 + A(H2) | several | - | - | -
RXN-11163 | an oxidized electron carrier + 2-[(2E,6E,10E,14E,18E)-3,7,11,15,19,23-hexamethyltetracosa-2,6,10,14,18,22-hexaen-1-yl]naphthalene-1,4-diol <=> 2-demethylmenaquinone-6 + A(H2) | several | - | - | -